ecoli_cf_base (nlarusstone/cf_fba): Transport, Inner Membrane (part 2 of 2)
Organism: Escherichia coli str. K-12 substr. MG1655
321 reactions and 247 genes.
The model file names no subsystems; reactions are grouped by the subsystem or pathway that their identifiers have in BiGG, VMH, KEGG or MetaCyc, so a group may be only a fragment of its pathway.

reaction | equation | compartment | EC | gene rule | PMID
inosine transport in via proton symport (periplasm) | H+ [periplasm] + Inosine [periplasm] → H+ [cytoplasm] + Inosine [cytoplasm] | several | - | nupG | -
isethionate transport via ABC system (periplasm) | ATP [cytoplasm] + H2O [cytoplasm] + Isethionic acid [periplasm] → ADP [cytoplasm] + H+ [cytoplasm] + Isethionic acid [cytoplasm] + Phosphate [cytoplasm] | several | - | (tauA and tauB and tauC) or (ssuA and ssuB and ssuC) | -
KDO(2)-lipid IV A transport via ABC system (periplasm) | ATP [cytoplasm] + H2O [cytoplasm] + KDO(2)-lipid IV(A) [cytoplasm] → ADP [cytoplasm] + H+ [cytoplasm] + KDO(2)-lipid IV(A) [periplasm] + Phosphate [cytoplasm] | several | - | msbA | -
L-alanyl-D-glutamate transport in via proton symport (periplasm) | L-alanine-D-glutamate [periplasm] + H+ [periplasm] → L-alanine-D-glutamate [cytoplasm] + H+ [cytoplasm] | several | - | dtpA or dtpB or dtpC or dtpD | -
L-alanyl-L-glutamate transport in via proton symport (periplasm) | L-alanine-L-glutamate [periplasm] + H+ [periplasm] → L-alanine-L-glutamate [cytoplasm] + H+ [cytoplasm] | several | - | dtpA or dtpB or dtpC or dtpD | -
L-leucine transport via ABC system (periplasm) | ATP [cytoplasm] + H2O [cytoplasm] + L-Leucine [periplasm] → ADP [cytoplasm] + H+ [cytoplasm] + L-Leucine [cytoplasm] + Phosphate [cytoplasm] | several | - | (livF and livG and livH and livJ and livM) or (livF and livG and livH and livK and livM) | -
L-leucine reversible transport via proton symport (periplasm) | H+ [periplasm] + L-Leucine [periplasm] ⇌ H+ [cytoplasm] + L-Leucine [cytoplasm] | several | - | brnQ | -
Lipoate transport via proton symport (periplasm) | H+ [periplasm] + Lipoate [periplasm] → H+ [cytoplasm] + Lipoate [cytoplasm] | several | - | - | -
L-Lyxose transport via proton symport (periplasm) | H+ [periplasm] + L-Lyxose [periplasm] → H+ [cytoplasm] + L-Lyxose [cytoplasm] | several | - | rhaT | -
D-Malate transport via proton symport (2 H) (periplasm) | 2 H+ [periplasm] + D-Malate [periplasm] → 2 H+ [cytoplasm] + D-Malate [cytoplasm] | several | - | dctA | -
maltohexaose transport via ABC system (periplasm) | ATP [cytoplasm] + H2O [cytoplasm] + Maltohexaose [periplasm] → ADP [cytoplasm] + H+ [cytoplasm] + Maltohexaose [cytoplasm] + Phosphate [cytoplasm] | several | - | malE and malF and malG and malK | -
maltopentaose transport via ABC system (periplasm) | ATP [cytoplasm] + H2O [cytoplasm] + Maltopentaose [periplasm] → ADP [cytoplasm] + H+ [cytoplasm] + Maltopentaose [cytoplasm] + Phosphate [cytoplasm] | several | - | malE and malF and malG and malK | -
Maltotriose transport via ABC system (periplasm) | ATP [cytoplasm] + H2O [cytoplasm] + Maltotriose [periplasm] → ADP [cytoplasm] + H+ [cytoplasm] + Maltotriose [cytoplasm] + Phosphate [cytoplasm] | several | 3.6.3 | malE and malF and malG and malK | -
maltotetraose transport via ABC system (periplasm) | ATP [cytoplasm] + H2O [cytoplasm] + Maltotetraose [periplasm] → ADP [cytoplasm] + H+ [cytoplasm] + Maltotetraose [cytoplasm] + Phosphate [cytoplasm] | several | 3.6.3 | malE and malF and malG and malK | -
maltose transport via ABC system (periplasm) | ATP [cytoplasm] + H2O [cytoplasm] + Maltose [periplasm] → ADP [cytoplasm] + H+ [cytoplasm] + Maltose [cytoplasm] + Phosphate [cytoplasm] | several | 3.6.3.19 | malE and malF and malG and malK | -
maltose transport via PEP:Pyr PTS (periplasm) | Maltose [periplasm] + Phosphoenolpyruvate [cytoplasm] → Maltose 6'-phosphate [cytoplasm] + Pyruvate [cytoplasm] | several | - | crr and malX and ptsH and ptsI | -
Mannose-6-phosphate transport via phosphate antiport (periplasm) | D-Mannose 6-phosphate [periplasm] + 2 Phosphate [cytoplasm] → D-Mannose 6-phosphate [cytoplasm] + 2 Phosphate [periplasm] | several | - | uhpT | -
2-O-alpha-mannosyl-D-glycerate transport via PEP:Pyr PTS (periplasm) | 2(alpha-D-Mannosyl)-D-glycerate [periplasm] + Phosphoenolpyruvate [cytoplasm] → 2(alpha-D-Mannosyl-6-phosphate)-D-glycerate [cytoplasm] + Pyruvate [cytoplasm] | several | - | mngA and ptsH and ptsI | -
D-mannose transport via PEP:Pyr PTS (periplasm) | D-Mannose [periplasm] + Phosphoenolpyruvate [cytoplasm] → D-Mannose 6-phosphate [cytoplasm] + Pyruvate [cytoplasm] | several | - | manX and manY and manZ and ptsH and ptsI | -
Methanol reversible transport via diffusion (periplasm) | Methanol [periplasm] ⇌ Methanol [cytoplasm] | several | - | none (spontaneous) | -
D-methionine transport via ABC system (periplasm) | ATP [cytoplasm] + H2O [cytoplasm] + D-Methionine [periplasm] → ADP [cytoplasm] + H+ [cytoplasm] + D-Methionine [cytoplasm] + Phosphate [cytoplasm] | several | - | metI and metN and metQ | -
L-methionine S-oxide transport via ABC system (periplasm) | ATP [cytoplasm] + H2O [cytoplasm] + L-Methionine Sulfoxide [periplasm] → ADP [cytoplasm] + H+ [cytoplasm] + L-Methionine Sulfoxide [cytoplasm] + Phosphate [cytoplasm] | several | - | - | -
L-methionine R-oxide transport via ABC system (periplasm) | ATP [cytoplasm] + H2O [cytoplasm] + L-methionine-R-sulfoxide [periplasm] → ADP [cytoplasm] + H+ [cytoplasm] + L-methionine-R-sulfoxide [cytoplasm] + Phosphate [cytoplasm] | several | - | - | -
L-methionine transport via ABC system (periplasm) | ATP [cytoplasm] + H2O [cytoplasm] + L-Methionine [periplasm] → ADP [cytoplasm] + H+ [cytoplasm] + L-Methionine [cytoplasm] + Phosphate [cytoplasm] | several | - | metI and metN and metQ | -
S-methylmethionine permease (periplasm) | H+ [periplasm] + S-Methyl-L-methionine [periplasm] → H+ [cytoplasm] + S-Methyl-L-methionine [cytoplasm] | several | - | mmuP | -
mannitol transport via PEP:Pyr PTS (periplasm) | D-Mannitol [periplasm] + Phosphoenolpyruvate [cytoplasm] → D-Mannitol 1-phosphate [cytoplasm] + Pyruvate [cytoplasm] | several | - | mtlA and ptsH and ptsI | -
manganese (Mn+2) transport in via proton symport (periplasm) | H+ [periplasm] + Mn2+ [periplasm] → H+ [cytoplasm] + Mn2+ [cytoplasm] | several | - | mntH | -
methanesulfonate transport via ABC system (periplasm) | ATP [cytoplasm] + H2O [cytoplasm] + methanesulfonate [periplasm] → ADP [cytoplasm] + H+ [cytoplasm] + methanesulfonate [cytoplasm] + Phosphate [cytoplasm] | several | - | ssuA and ssuB and ssuC | -
Nicotinic acid uptake (periplasm) | Nicotinate [periplasm] → Nicotinate [cytoplasm] | several | - | - | -
NMN permease (periplasm) | NMN [periplasm] → NMN [cytoplasm] | several | - | pnuC | -
NMN transport via NMN glycohydrolase (periplasm) | H2O [cytoplasm] + NMN [periplasm] → H+ [cytoplasm] + Nicotinamide [cytoplasm] + alpha-D-Ribose 5-phosphate [cytoplasm] | several | 3.2.2.14 | - | -
Orotate transport via proton symport (2 H) (periplasm) | 2 H+ [periplasm] + Orotate [periplasm] → 2 H+ [cytoplasm] + Orotate [cytoplasm] | several | - | dctA | -
phosphatidate transport via ABC system (n-C12:0, periplasm) | ATP [cytoplasm] + H2O [cytoplasm] + 1,2-didodecanoyl-sn-glycerol 3-phosphate [cytoplasm] → ADP [cytoplasm] + H+ [cytoplasm] + 1,2-didodecanoyl-sn-glycerol 3-phosphate [periplasm] + Phosphate [cytoplasm] | several | - | msbA | -
phosphatidate transport via ABC system (n-C14:0, periplasm) | ATP [cytoplasm] + H2O [cytoplasm] + 1,2-ditetradecanoyl-sn-glycerol 3-phosphate [cytoplasm] → ADP [cytoplasm] + H+ [cytoplasm] + 1,2-ditetradecanoyl-sn-glycerol 3-phosphate [periplasm] + Phosphate [cytoplasm] | several | - | msbA | -
phosphatidate transport via ABC system (n-C14:1, periplasm) | ATP [cytoplasm] + H2O [cytoplasm] + 1,2-ditetradec-7-enoyl-sn-glycerol 3-phosphate [cytoplasm] → ADP [cytoplasm] + H+ [cytoplasm] + 1,2-ditetradec-7-enoyl-sn-glycerol 3-phosphate [periplasm] + Phosphate [cytoplasm] | several | - | msbA | -
phosphatidate transport via ABC system (n-C16:0, periplasm) | ATP [cytoplasm] + H2O [cytoplasm] + 1,2-dihexadecanoyl-sn-glycerol 3-phosphate [cytoplasm] → ADP [cytoplasm] + H+ [cytoplasm] + 1,2-dihexadecanoyl-sn-glycerol 3-phosphate [periplasm] + Phosphate [cytoplasm] | several | - | msbA | -
phosphatidate transport via ABC system (n-C16:1, periplasm) | ATP [cytoplasm] + H2O [cytoplasm] + 1,2-dihexadec-9-enoyl-sn-glycerol 3-phosphate [cytoplasm] → ADP [cytoplasm] + H+ [cytoplasm] + 1,2-dihexadec-9-enoyl-sn-glycerol 3-phosphate [periplasm] + Phosphate [cytoplasm] | several | - | msbA | -
phosphatidate transport via ABC system (n-C18:0, periplasm) | ATP [cytoplasm] + H2O [cytoplasm] + 1,2-dioctadecanoyl-sn-glycerol 3-phosphate [cytoplasm] → ADP [cytoplasm] + H+ [cytoplasm] + 1,2-dioctadecanoyl-sn-glycerol 3-phosphate [periplasm] + Phosphate [cytoplasm] | several | - | msbA | -
phosphatidate transport via ABC system (n-C18:1, periplasm) | ATP [cytoplasm] + H2O [cytoplasm] + 1,2-dioctadec-11-enoyl-sn-glycerol 3-phosphate [cytoplasm] → ADP [cytoplasm] + H+ [cytoplasm] + 1,2-dioctadec-11-enoyl-sn-glycerol 3-phosphate [periplasm] + Phosphate [cytoplasm] | several | - | msbA | -
phenylacetaldehyde reversible transport via proton symport (periplasm) | H+ [periplasm] + Phenylacetaldehyde [periplasm] ⇌ H+ [cytoplasm] + Phenylacetaldehyde [cytoplasm] | several | - | - | -
phosphatidylethanolamine transport via ABC system (n-C12:0, periplasm) | ATP [cytoplasm] + H2O [cytoplasm] + phosphatidylethanolamine (didodecanoyl, n-C12:0) [cytoplasm] → ADP [cytoplasm] + H+ [cytoplasm] + phosphatidylethanolamine (didodecanoyl, n-C12:0) [periplasm] + Phosphate [cytoplasm] | several | - | msbA | -
phosphatidylethanolamine transport via ABC system (n-C14:0, periplasm) | ATP [cytoplasm] + H2O [cytoplasm] + phosphatidylethanolamine (ditetradecanoyl, n-C14:0) [cytoplasm] → ADP [cytoplasm] + H+ [cytoplasm] + phosphatidylethanolamine (ditetradecanoyl, n-C14:0) [periplasm] + Phosphate [cytoplasm] | several | - | msbA | -
phosphatidylethanolamine transport via ABC system (n-C14:1, periplasm) | ATP [cytoplasm] + H2O [cytoplasm] + phosphatidylethanolamine (ditetradec-7-enoyl, n-C14:1) [cytoplasm] → ADP [cytoplasm] + H+ [cytoplasm] + phosphatidylethanolamine (ditetradec-7-enoyl, n-C14:1) [periplasm] + Phosphate [cytoplasm] | several | - | msbA | -
phosphatidylethanolamine transport via ABC system (n-C16:0, periplasm) | ATP [cytoplasm] + H2O [cytoplasm] + phosphatidylethanolamine (dihexadecanoyl, n-C16:0) [cytoplasm] → ADP [cytoplasm] + H+ [cytoplasm] + phosphatidylethanolamine (dihexadecanoyl, n-C16:0) [periplasm] + Phosphate [cytoplasm] | several | - | msbA | -
phosphatidylethanolamine transport via ABC system (n-C16:1, periplasm) | ATP [cytoplasm] + H2O [cytoplasm] + phosphatidylethanolamine (dihexadec-9enoyl, n-C16:1) [cytoplasm] → ADP [cytoplasm] + H+ [cytoplasm] + phosphatidylethanolamine (dihexadec-9enoyl, n-C16:1) [periplasm] + Phosphate [cytoplasm] | several | - | msbA | -
phosphatidylethanolamine transport via ABC system (n-C18:0, periplasm) | ATP [cytoplasm] + H2O [cytoplasm] + phosphatidylethanolamine (dioctadecanoyl, n-C18:0) [cytoplasm] → ADP [cytoplasm] + H+ [cytoplasm] + phosphatidylethanolamine (dioctadecanoyl, n-C18:0) [periplasm] + Phosphate [cytoplasm] | several | - | msbA | -
phosphatidylethanolamine transport via ABC system (n-C18:1, periplasm) | ATP [cytoplasm] + H2O [cytoplasm] + phosphatidylethanolamine (dioctadec-11-enoyl, n-C18:1) [cytoplasm] → ADP [cytoplasm] + H+ [cytoplasm] + phosphatidylethanolamine (dioctadec-11-enoyl, n-C18:1) [periplasm] + Phosphate [cytoplasm] | several | - | msbA | -
phosphatidylglycerol transport via ABC system (n-C12:0, periplasm) | ATP [cytoplasm] + H2O [cytoplasm] + Phosphatidylglycerol (didodecanoyl, n-C12:0) [cytoplasm] → ADP [cytoplasm] + H+ [cytoplasm] + Phosphatidylglycerol (didodecanoyl, n-C12:0) [periplasm] + Phosphate [cytoplasm] | several | - | msbA | -
phosphatidylglycerol transport via ABC system (n-C14:0, periplasm) | ATP [cytoplasm] + H2O [cytoplasm] + Phosphatidylglycerol (ditetradecanoyl, n-C14:0) [cytoplasm] → ADP [cytoplasm] + H+ [cytoplasm] + Phosphatidylglycerol (ditetradecanoyl, n-C14:0) [periplasm] + Phosphate [cytoplasm] | several | - | msbA | -
phosphatidylglycerol transport via ABC system (n-C14:1, periplasm) | ATP [cytoplasm] + H2O [cytoplasm] + Phosphatidylglycerol (ditetradec-7-enoyl, n-C14:1) [cytoplasm] → ADP [cytoplasm] + H+ [cytoplasm] + Phosphatidylglycerol (ditetradec-7-enoyl, n-C14:1) [periplasm] + Phosphate [cytoplasm] | several | - | msbA | -
phosphatidylglycerol transport via ABC system (n-C16:0, periplasm) | ATP [cytoplasm] + H2O [cytoplasm] + Phosphatidylglycerol (dihexadecanoyl, n-C16:0) [cytoplasm] → ADP [cytoplasm] + H+ [cytoplasm] + Phosphatidylglycerol (dihexadecanoyl, n-C16:0) [periplasm] + Phosphate [cytoplasm] | several | - | msbA | -
phosphatidylglycerol transport via ABC system (n-C16:1, periplasm) | ATP [cytoplasm] + H2O [cytoplasm] + Phosphatidylglycerol (dihexadec-9-enoyl, n-C16:1) [cytoplasm] → ADP [cytoplasm] + H+ [cytoplasm] + Phosphatidylglycerol (dihexadec-9-enoyl, n-C16:1) [periplasm] + Phosphate [cytoplasm] | several | - | msbA | -
phosphatidylglycerol transport via ABC system (n-C18:0, periplasm) | ATP [cytoplasm] + H2O [cytoplasm] + Phosphatidylglycerol (dioctadecanoyl, n-C18:0) [cytoplasm] → ADP [cytoplasm] + H+ [cytoplasm] + Phosphatidylglycerol (dioctadecanoyl, n-C18:0) [periplasm] + Phosphate [cytoplasm] | several | - | msbA | -
phosphatidylglycerol transport via ABC system (n-C18:1, periplasm) | ATP [cytoplasm] + H2O [cytoplasm] + Phosphatidylglycerol (dioctadec-11-enoyl, n-C18:1) [cytoplasm] → ADP [cytoplasm] + H+ [cytoplasm] + Phosphatidylglycerol (dioctadec-11-enoyl, n-C18:1) [periplasm] + Phosphate [cytoplasm] | several | - | msbA | -
phosphatidylglycerophosphate transport via ABC system (n-C12:0, periplasm) | ATP [cytoplasm] + H2O [cytoplasm] + Phosphatidylglycerophosphate (didodecanoyl, n-C12:0) [cytoplasm] → ADP [cytoplasm] + H+ [cytoplasm] + Phosphatidylglycerophosphate (didodecanoyl, n-C12:0) [periplasm] + Phosphate [cytoplasm] | several | - | msbA | -
phosphatidylglycerophosphate transport via ABC system (n-C14:0, periplasm) | ATP [cytoplasm] + H2O [cytoplasm] + Phosphatidylglycerophosphate (ditetradecanoyl, n-C14:0) [cytoplasm] → ADP [cytoplasm] + H+ [cytoplasm] + Phosphatidylglycerophosphate (ditetradecanoyl, n-C14:0) [periplasm] + Phosphate [cytoplasm] | several | - | msbA | -
phosphatidylglycerophosphate transport via ABC system (n-C14:1, periplasm) | ATP [cytoplasm] + H2O [cytoplasm] + Phosphatidylglycerophosphate (ditetradec-7-enoyl, n-C14:1) [cytoplasm] → ADP [cytoplasm] + H+ [cytoplasm] + Phosphatidylglycerophosphate (ditetradec-7-enoyl, n-C14:1) [periplasm] + Phosphate [cytoplasm] | several | - | msbA | -
phosphatidylglycerophosphate transport via ABC system (n-C16:0, periplasm) | ATP [cytoplasm] + H2O [cytoplasm] + Phosphatidylglycerophosphate (dihexadecanoyl, n-C16:0) [cytoplasm] → ADP [cytoplasm] + H+ [cytoplasm] + Phosphatidylglycerophosphate (dihexadecanoyl, n-C16:0) [periplasm] + Phosphate [cytoplasm] | several | - | msbA | -
phosphatidylglycerophosphate transport via ABC system (n-C16:1, periplasm) | ATP [cytoplasm] + H2O [cytoplasm] + Phosphatidylglycerophosphate (dihexadec-9-enoyl, n-C16:1) [cytoplasm] → ADP [cytoplasm] + H+ [cytoplasm] + Phosphatidylglycerophosphate (dihexadec-9-enoyl, n-C16:1) [periplasm] + Phosphate [cytoplasm] | several | - | msbA | -
phosphatidylglycerophosphate transport via ABC system (n-C18:0, periplasm) | ATP [cytoplasm] + H2O [cytoplasm] + Phosphatidylglycerophosphate (dioctadecanoyl, n-C18:0) [cytoplasm] → ADP [cytoplasm] + H+ [cytoplasm] + Phosphatidylglycerophosphate (dioctadecanoyl, n-C18:0) [periplasm] + Phosphate [cytoplasm] | several | - | msbA | -
phosphatidylglycerophosphate transport via ABC system (n-C18:1, periplasm) | ATP [cytoplasm] + H2O [cytoplasm] + Phosphatidylglycerophosphate (dioctadec-11-enoyl, n-C18:1) [cytoplasm] → ADP [cytoplasm] + H+ [cytoplasm] + Phosphatidylglycerophosphate (dioctadec-11-enoyl, n-C18:1) [periplasm] + Phosphate [cytoplasm] | several | - | msbA | -
protoheme transport via ABC system (periplasm) | ATP [cytoplasm] + H2O [cytoplasm] + Protoheme [cytoplasm] → ADP [cytoplasm] + H+ [cytoplasm] + Protoheme [periplasm] + Phosphate [cytoplasm] | several | 3.6.3.41 | ccmA and ccmB and ccmC and ccmD and ccmE | -
L-phenylalanine reversible transport via proton symport (periplasm) | H+ [periplasm] + L-Phenylalanine [periplasm] ⇌ H+ [cytoplasm] + L-Phenylalanine [cytoplasm] | several | - | yddG or aroP or pheP | -
Pantothenate sodium symporter (periplasm) | Sodium [periplasm] + (R)-Pantothenate [periplasm] → Sodium [cytoplasm] + (R)-Pantothenate [cytoplasm] | several | - | panF | -
propanal transport via channel (periplasm) | Propanal [cytoplasm] ⇌ Propanal [periplasm] | several | - | - | -
Na+/Propionate symporter (periplasm) | Sodium [periplasm] + Propionate (n-C3:0) [periplasm] → Sodium [cytoplasm] + Propionate (n-C3:0) [cytoplasm] | several | - | putP | -
3-phenylpropionate transport via proton symport, reversible (periplasm) | H+ [periplasm] + Phenylpropanoate [periplasm] ⇌ H+ [cytoplasm] + Phenylpropanoate [cytoplasm] | several | - | hcaT | -
L-Prolinylglycine (Pro-Gly) transport via ABC system (periplasm) | ATP [cytoplasm] + H2O [cytoplasm] + L-Prolinylglycine [periplasm] → ADP [cytoplasm] + H+ [cytoplasm] + Phosphate [cytoplasm] + L-Prolinylglycine [cytoplasm] | several | - | dppA and dppB and dppC and dppD and dppF | -
L-proline transport via ABC system (periplasm) | ATP [cytoplasm] + H2O [cytoplasm] + L-Proline [periplasm] → ADP [cytoplasm] + H+ [cytoplasm] + Phosphate [cytoplasm] + L-Proline [cytoplasm] | several | - | proV and proW and proX | -
L-proline reversible transport via proton symport (periplasm) | H+ [periplasm] + L-Proline [periplasm] ⇌ H+ [cytoplasm] + L-Proline [cytoplasm] | several | - | proP | -
Na+/Proline-L symporter (periplasm) | Sodium [periplasm] + L-Proline [periplasm] → Sodium [cytoplasm] + L-Proline [cytoplasm] | several | - | putP | -
psicoselysine transport via proton symport (periplasm) | H+ [periplasm] + psicoselysine [periplasm] → H+ [cytoplasm] + psicoselysine [cytoplasm] | several | - | frlA | -
putrescine transport via ABC system (periplasm) | ATP [cytoplasm] + H2O [cytoplasm] + Putrescine [periplasm] → ADP [cytoplasm] + H+ [cytoplasm] + Phosphate [cytoplasm] + Putrescine [cytoplasm] | several | 3.6.3.31 | (potF and potG and potH and potI) or (potA and potB and potC and potD) or (ydcS and ydcT and ydcU and ydcV) | -
putrescine/ornithine antiporter (periplasm) | Ornithine [cytoplasm] + Putrescine [periplasm] ⇌ Ornithine [periplasm] + Putrescine [cytoplasm] | several | - | potE | -
arginine/ornithine antiporter (periplasm) | L-Arginine [periplasm] + Ornithine [cytoplasm] ⇌ L-Arginine [cytoplasm] + Ornithine [periplasm] | several | - | ydgI | -
Arginine/agmatine antiport (periplasm) | Agmatine [cytoplasm] + L-Arginine [periplasm] ⇌ Agmatine [periplasm] + L-Arginine [cytoplasm] | several | - | adiC | -
L-arginine transport out via proton antiport (cytoplasm to periplasm) | L-Arginine [cytoplasm] + H+ [periplasm] → L-Arginine [periplasm] + H+ [cytoplasm] | several | - | argO | -
L-arginine transport via ABC system (periplasm) | L-Arginine [periplasm] + ATP [cytoplasm] + H2O [cytoplasm] → ADP [cytoplasm] + L-Arginine [cytoplasm] + H+ [cytoplasm] + Phosphate [cytoplasm] | several | 3.6.3.21 | (argT and hisM and hisP and hisQ) or (artI and artJ and artM and artP and artQ) | -
ornithine transport via ABC system (periplasm) | ATP [cytoplasm] + H2O [cytoplasm] + Ornithine [periplasm] → ADP [cytoplasm] + H+ [cytoplasm] + Ornithine [cytoplasm] + Phosphate [cytoplasm] | several | 3.6.3.21 | argT and hisM and hisP and hisQ | -
putrescine transport in via proton symport | H+ [periplasm] + Putrescine [periplasm] → H+ [cytoplasm] + Putrescine [cytoplasm] | several | - | puuP or potE | -
pyridoxamine import | Pyridoxamine [periplasm] → Pyridoxamine [cytoplasm] | several | - | - | -
pyridoxine import | Pyridoxine [periplasm] → Pyridoxine [cytoplasm] | several | - | - | -
pyridoxal import | Pyridoxal [periplasm] → Pyridoxal [cytoplasm] | several | - | - | -
Quinate transport (periplasm) | Quinate [periplasm] ⇌ Quinate [cytoplasm] | several | - | - | -
D-ribose transport via ABC system (periplasm) | ATP [cytoplasm] + H2O [cytoplasm] + D-Ribose [periplasm] → ADP [cytoplasm] + H+ [cytoplasm] + Phosphate [cytoplasm] + D-Ribose [cytoplasm] | several | 3.6.3.17 | (yjfF and ytfQ and ytfR and ytfT) or (rbsA and rbsB and rbsC and rbsD) or (alsA and alsB and alsC) | -
L-rhamnose transport via proton symport (periplasm) | H+ [periplasm] + L-Rhamnose [periplasm] → H+ [cytoplasm] + L-Rhamnose [cytoplasm] | several | - | rhaT | -
D-sorbitol transport via PEP:Pyr PTS (periplasm) | Phosphoenolpyruvate [cytoplasm] + D-Sorbitol [periplasm] → Pyruvate [cytoplasm] + D-Sorbitol 6-phosphate [cytoplasm] | several | - | ptsH and ptsI and srlA and srlB and srlE | -
L-serine reversible transport via proton symport (periplasm) | H+ [periplasm] + L-Serine [periplasm] ⇌ H+ [cytoplasm] + L-Serine [cytoplasm] | several | - | sdaC or tdcC | -
L-serine via sodium symport (periplasm) | Sodium [periplasm] + L-Serine [periplasm] → Sodium [cytoplasm] + L-Serine [cytoplasm] | several | - | sstT | -
shikimate transport in via proton symport (periplasm) | H+ [periplasm] + Shikimate [periplasm] → H+ [cytoplasm] + Shikimate [cytoplasm] | several | - | shiA | -
sucrose transport via PEP:Pyr  (periplasm) | Phosphoenolpyruvate [cytoplasm] + Sucrose [periplasm] → Pyruvate [cytoplasm] + Sucrose 6-phosphate [cytoplasm] | several | - | crr and murP and ptsH and ptsI | -
sulfoacetate transport via ABC system (periplasm) | ATP [cytoplasm] + H2O [cytoplasm] + sulfoacetate [periplasm] → ADP [cytoplasm] + H+ [cytoplasm] + Phosphate [cytoplasm] + sulfoacetate [cytoplasm] | several | - | ssuA and ssuB and ssuC | -
D-tartrate transport via proton symport (3 H) (periplasm) | 3 H+ [periplasm] + D-tartrate [periplasm] → 3 H+ [cytoplasm] + D-tartrate [cytoplasm] | several | - | dcuB | -
taurine transport via ABC system (periplasm) | ATP [cytoplasm] + H2O [cytoplasm] + Taurine [periplasm] → ADP [cytoplasm] + H+ [cytoplasm] + Phosphate [cytoplasm] + Taurine [cytoplasm] | several | 3.6.3.36 | tauA and tauB and tauC | -
thiol:disulfide reductase (DsbC) | protein disulfide isomerase II (oxidized) [periplasm] + fused thiol:disulfide interchange protein (reduced) [cytoplasm] → protein disulfide isomerase II (reduced) [periplasm] + fused thiol:disulfide interchange protein (oxidized) [cytoplasm] | several | - | dsbC and dsbD | -
thiol:disulfide reductase (DsbG) | fused thiol:disulfide interchange protein (reduced) [cytoplasm] + periplasmic disulfide isomerase/thiol-disulphide oxidase (oxidized) [periplasm] → fused thiol:disulfide interchange protein (oxidized) [cytoplasm] + periplasmic disulfide isomerase/thiol-disulphide oxidase (reduced) [periplasm] | several | - | dsbD and dsbG | -
thymidine transport in via proton symport (periplasm) | H+ [periplasm] + Thymidine [periplasm] → H+ [cytoplasm] + Thymidine [cytoplasm] | several | - | nupC or nupG | -
thiamine transport via ABC system (periplasm) | ATP [cytoplasm] + H2O [cytoplasm] + Thiamin [periplasm] → ADP [cytoplasm] + H+ [cytoplasm] + Phosphate [cytoplasm] + Thiamin [cytoplasm] | several | - | thiB and thiP and thiQ | -
thymine transport out via proton antiport (periplasm) | H+ [periplasm] + Thymine [cytoplasm] → H+ [cytoplasm] + Thymine [periplasm] | several | - | - | -
trehalose transport via PEP:Pyr PTS (periplasm) | Phosphoenolpyruvate [cytoplasm] + Trehalose [periplasm] → Pyruvate [cytoplasm] + alpha,alpha'-Trehalose 6-phosphate [cytoplasm] | several | 2.7.1.69 | crr and ptsH and ptsI and treB | -
L-tryptophan reversible transport via proton symport (periplasm) | H+ [periplasm] + L-Tryptophan [periplasm] ⇌ H+ [cytoplasm] + L-Tryptophan [cytoplasm] | several | - | mtr or tnaB or yddG or aroP | -
L-tyrosine reversible transport via proton symport (periplasm) | H+ [periplasm] + L-Tyrosine [periplasm] ⇌ H+ [cytoplasm] + L-Tyrosine [cytoplasm] | several | - | yddG or tyrP or aroP or pheP | -
uracil transport in via proton symport (periplasm) | H+ [periplasm] + Uracil [periplasm] → H+ [cytoplasm] + Uracil [cytoplasm] | several | - | uraA | -
Urea transport via facilitate diffusion (periplasm) | Urea [periplasm] ⇌ Urea [cytoplasm] | several | - | glpF | -
uridine transport in via proton symport (periplasm) | H+ [periplasm] + Uridine [periplasm] → H+ [cytoplasm] + Uridine [cytoplasm] | several | - | nupC or nupG | -
L-valine transport via ABC system (periplasm) | ATP [cytoplasm] + H2O [cytoplasm] + L-Valine [periplasm] → ADP [cytoplasm] + H+ [cytoplasm] + Phosphate [cytoplasm] + L-Valine [cytoplasm] | several | - | livF and livG and livH and livJ and livM | -
L-valine reversible transport via proton symport (periplasm) | H+ [periplasm] + L-Valine [periplasm] ⇌ H+ [cytoplasm] + L-Valine [cytoplasm] | several | - | brnQ or (ygaH and ygaZ) | -
xanthine transport in via proton symport (periplasm) | H+ [periplasm] + Xanthine [periplasm] → H+ [cytoplasm] + Xanthine [cytoplasm] | several | - | xanP or xanQ | -
xanthine reversible transport (periplasm) | Xanthine [periplasm] ⇌ Xanthine [cytoplasm] | several | - | - | -
Xanthosine transport via proton symport (periplasm) | H+ [periplasm] + Xanthosine [periplasm] ⇌ H+ [cytoplasm] + Xanthosine [cytoplasm] | several | - | xapB | -
L-xylulose transport in via proton symport (periplasm) | H+ [periplasm] + L-Xylulose [periplasm] → H+ [cytoplasm] + L-Xylulose [cytoplasm] | several | - | yiaM and yiaN and yiaO | -
D-xylose transport via ABC system (periplasm) | ATP [cytoplasm] + H2O [cytoplasm] + D-Xylose [periplasm] → ADP [cytoplasm] + H+ [cytoplasm] + Phosphate [cytoplasm] + D-Xylose [cytoplasm] | several | - | xylF and xylG and xylH | -
D-xylose transport in via proton symport (periplasm) | H+ [periplasm] + D-Xylose [periplasm] → H+ [cytoplasm] + D-Xylose [cytoplasm] | several | - | xylE | -
L-arabinose transport via ABC system (periplasm) | L-Arabinose [periplasm] + ATP [cytoplasm] + H2O [cytoplasm] → ADP [cytoplasm] + L-Arabinose [cytoplasm] + H+ [cytoplasm] + Phosphate [cytoplasm] | several | 3.6.3.17 | araF and araG and araH | -
L-arabinose transport via proton symport (periplasm) | L-Arabinose [periplasm] + H+ [periplasm] ⇌ L-Arabinose [cytoplasm] + H+ [cytoplasm] | several | - | araE | -
L-arabinose transport via proton antiport (periplasm) | L-Arabinose [cytoplasm] + H+ [periplasm] → L-Arabinose [periplasm] + H+ [cytoplasm] | several | - | ydeA | -
Lysine/Cadaverine antiporter (periplasm) | 1,5-Diaminopentane [cytoplasm] + H+ [periplasm] + L-Lysine [periplasm] → 1,5-Diaminopentane [periplasm] + H+ [cytoplasm] + L-Lysine [cytoplasm] | several | - | cadB | -
L-lysine transport out via proton antiport (cytoplasm to periplasm) | H+ [periplasm] + L-Lysine [cytoplasm] → H+ [cytoplasm] + L-Lysine [periplasm] | several | - | argO | -
L-lysine transport via ABC system (periplasm) | ATP [cytoplasm] + H2O [cytoplasm] + L-Lysine [periplasm] → ADP [cytoplasm] + H+ [cytoplasm] + L-Lysine [cytoplasm] + Phosphate [cytoplasm] | several | 3.6.3.21 | argT and hisM and hisP and hisQ | -
L-lysine transport in via proton symport (periplasm) | H+ [periplasm] + L-Lysine [periplasm] → H+ [cytoplasm] + L-Lysine [cytoplasm] | several | - | lysP | -
citrate transport out via proton antiport (periplasm) | Citrate [cytoplasm] + H+ [periplasm] → Citrate [periplasm] + H+ [cytoplasm] | several | - | - | -
Citrate transport via succinate antiport (periplasm) | Citrate [periplasm] + Succinate [cytoplasm] → Citrate [cytoplasm] + Succinate [periplasm] | several | - | citT | -
succinate transport via proton symport (2 H) (periplasm) | 2 H+ [periplasm] + Succinate [periplasm] → 2 H+ [cytoplasm] + Succinate [cytoplasm] | several | - | dctA | -
succinate:aspartate antiporter (periplasm) | L-Aspartate [periplasm] + Succinate [cytoplasm] → L-Aspartate [cytoplasm] + Succinate [periplasm] | several | - | dcuA or dcuB or dcuC | - Closed in the default model.
Succintate transport via proton symport (3 H) (periplasm) | 3 H+ [periplasm] + Succinate [periplasm] → 3 H+ [cytoplasm] + Succinate [cytoplasm] | several | - | dcuB or dcuA | -
succinate transport out via proton antiport (periplasm) | H+ [periplasm] + Succinate [cytoplasm] → H+ [cytoplasm] + Succinate [periplasm] | several | - | - | -
Tartrate/succinate antiporter (periplasm) | Succinate [cytoplasm] + L-tartrate [periplasm] ⇌ Succinate [periplasm] + L-tartrate [cytoplasm] | several | - | ttdT | -
succinate:fumarate antiporter (periplasm) | Fumarate [periplasm] + Succinate [cytoplasm] → Fumarate [cytoplasm] + Succinate [periplasm] | several | - | dcuB or dcuC or dcuA | - Closed in the default model.
succinate:malate antiporter (periplasm) | L-Malate [periplasm] + Succinate [cytoplasm] → L-Malate [cytoplasm] + Succinate [periplasm] | several | - | dcuA or dcuB or dcuC | - Closed in the default model.
L-malate transport out via proton antiport (periplasm) | H+ [periplasm] + L-Malate [cytoplasm] → H+ [cytoplasm] + L-Malate [periplasm] | several | - | - | -
Malate transport via proton symport (2 H) (periplasm) | 2 H+ [periplasm] + L-Malate [periplasm] → 2 H+ [cytoplasm] + L-Malate [cytoplasm] | several | - | dctA | -
Malate transport via proton symport (3 H) (periplasm) | 3 H+ [periplasm] + L-Malate [periplasm] → 3 H+ [cytoplasm] + L-Malate [cytoplasm] | several | - | dcuB or dcuA | -
succinate:D-tartrate antiporter (periplasm) | Succinate [cytoplasm] + D-tartrate [periplasm] → Succinate [periplasm] + D-tartrate [cytoplasm] | several | - | dcuB | - Closed in the default model.
D-carnitine transport via ABC system (periplasm) | ATP [cytoplasm] + D-Carnitine [periplasm] + H2O [cytoplasm] → ADP [cytoplasm] + D-Carnitine [cytoplasm] + H+ [cytoplasm] + Phosphate [cytoplasm] | several | - | proV and proW and proX | -
D-carnitine outward transport (H+ antiport) | D-Carnitine [periplasm] + H+ [periplasm] ⇌ D-Carnitine [cytoplasm] + H+ [cytoplasm] | several | - | proP | -
L-carnitine/D-carnitine antiporter (periplasm) | D-Carnitine [cytoplasm] + L-Carnitine [periplasm] → D-Carnitine [periplasm] + L-Carnitine [cytoplasm] | several | - | caiT | -
L-cysteine export via ABC system (cytoplasm to periplasm) | ATP [cytoplasm] + L-Cysteine [cytoplasm] + H2O [cytoplasm] → ADP [cytoplasm] + L-Cysteine [periplasm] + H+ [cytoplasm] + Phosphate [cytoplasm] | several | 3.6.3.21 | cydC and cydD | -
L-cysteine uptake via ABC system (periplasm) | ATP [cytoplasm] + L-Cysteine [periplasm] + H2O [cytoplasm] → ADP [cytoplasm] + L-Cysteine [cytoplasm] + H+ [cytoplasm] + Phosphate [cytoplasm] | several | 3.6.3.21 | - | -
L-cysteine export via facilitated transport | L-Cysteine [cytoplasm] → L-Cysteine [periplasm] | several | - | eamB or eamA | -
formate transport via proton symport (uptake only, periplasm) | Formate [periplasm] + H+ [periplasm] → Formate [cytoplasm] + H+ [cytoplasm] | several | - | focA or focB | -
formate transport via diffusion (cytoplasm to periplasm) | Formate [cytoplasm] → Formate [periplasm] | several | - | focA or focB | -
glutathione export via ABC system (cytoplasm to periplasm) | ATP [cytoplasm] + Reduced glutathione [cytoplasm] + H2O [cytoplasm] → ADP [cytoplasm] + Reduced glutathione [periplasm] + H+ [cytoplasm] + Phosphate [cytoplasm] | several | - | cydC and cydD | -
Reduced glutathione via ABC system (periplasm) | ATP [cytoplasm] + Reduced glutathione [periplasm] + H2O [cytoplasm] → ADP [cytoplasm] + Reduced glutathione [cytoplasm] + H+ [cytoplasm] + Phosphate [cytoplasm] | several | - | gsiA and gsiB and gsiC and gsiD | -
Indole transport via proton symport, irreversible (periplasm) | H+ [cytoplasm] + Indole [cytoplasm] → H+ [periplasm] + Indole [periplasm] | several | - | (acrE and acrF) and tolC | -
Indole transport via proton symport, reversible (periplasm) | H+ [periplasm] + Indole [periplasm] ⇌ H+ [cytoplasm] + Indole [cytoplasm] | several | - | mtr | -
Lactose transport via proton aniport (periplasm) | H+ [periplasm] + Lactose [cytoplasm] → H+ [cytoplasm] + Lactose [periplasm] | several | - | setB or setA or ydeA | -
Lactose transport via proton symport (periplasm) | H+ [periplasm] + Lactose [periplasm] ⇌ H+ [cytoplasm] + Lactose [cytoplasm] | several | - | lacY | -
melibiose transport in via symport (periplasm) | H+ [periplasm] + Melibiose [periplasm] → H+ [cytoplasm] + Melibiose [cytoplasm] | several | - | melB | -
melibiose transport in via antiport (periplasm) | H+ [periplasm] + Melibiose [cytoplasm] → H+ [cytoplasm] + Melibiose [periplasm] | several | - | ydeA | -
spermidine transport via ABC system (periplasm) | ATP [cytoplasm] + H2O [cytoplasm] + Spermidine [periplasm] → ADP [cytoplasm] + H+ [cytoplasm] + Phosphate [cytoplasm] + Spermidine [cytoplasm] | several | 3.6.3.31 | (potA and potB and potC and potD) or (ydcS and ydcT and ydcU and ydcV) | -
spermidine transport out via proton antiport (periplasm) | H+ [periplasm] + Spermidine [cytoplasm] → H+ [cytoplasm] + Spermidine [periplasm] | several | - | mdtI and mdtJ | -
L-threonine transport via ABC system (periplasm) | ATP [cytoplasm] + H2O [cytoplasm] + L-Threonine [periplasm] → ADP [cytoplasm] + H+ [cytoplasm] + Phosphate [cytoplasm] + L-Threonine [cytoplasm] | several | - | livF and livG and livH and livJ and livM | -
L-threonine efflux transport via proton antiport (periplasm) | H+ [periplasm] + L-Threonine [cytoplasm] → H+ [cytoplasm] + L-Threonine [periplasm] | several | - | rhtA or rhtC | -
L-threonine reversible transport via proton symport (periplasm) | H+ [periplasm] + L-Threonine [periplasm] ⇌ H+ [cytoplasm] + L-Threonine [cytoplasm] | several | - | tdcC | -
L-threonine  via sodium symport (periplasm) | Sodium [periplasm] + L-Threonine [periplasm] → Sodium [cytoplasm] + L-Threonine [cytoplasm] | several | - | sstT | -